One subsystem of EMBL GEMs Prevotella enoeca F0113, a genome-scale metabolic model of Prevotella enoeca F0113: 3 reactions and 3 genes.
The model file names no subsystems; reactions are grouped by the subsystem or pathway that their identifiers have in BiGG, VMH, KEGG or MetaCyc, so a group may be only a fragment of its pathway.

1. DCMP deaminase, EC 3.5.4.12
   DCMP + H+ + H2O <-> DUMP + Ammonium  (cytosol)
   Genes: WP_025065706.1

2. ITP:cytidine 5'-phosphotransferase, EC 2.7.1.48
   Cytidine + ITP -> CMP + H+ + IDP  (cytosol)
   Genes: WP_036888671.1

3. Uridine kinase (ITP:Uridine), EC 2.7.1.48
   ITP + Uridine -> H+ + IDP + UMP  (cytosol)
   Genes: WP_025065493.1 or WP_036888671.1

Subsystem: Pyrimidine metabolism